Generated by homology with MetaCyc database (JunGeng/Microbiota-D3): glycolysis V (Pyrococcus)
Organism: Anaerostipes caccae L1-92
6 reactions and 12 genes.

1. fructose-bisphosphate aldolase;fructose-1,6-bisphosphate aldolase;D-fructose-1,6-bisphosphate D-glyceraldehyde-3-phosphate-lyase (glycerone-phosphate-forming);fructose bisphosphate aldolase;D-fructose 1,6-bisphosphate aldolase (F16ALDOLASE-RXN), EC 4.1.2.13
   beta-D-fructose 1,6-bisphosphate ⇌ glycerone phosphate + D-glyceraldehyde 3-phosphate  (system)
   Genes: fba

2. triose phosphate isomerase;D-glyceraldehyde-3-phosphate aldose-ketose-isomerase;triosephosphate isomerase;triose-phosphate isomerase (TRIOSEPISOMERIZATION-RXN), EC 5.3.1.1
   D-glyceraldehyde 3-phosphate ⇌ glycerone phosphate  (system)
   Genes: LCQ53_RS13415 or WP_006568350.1 or LCQ53_RS04385 or tpiA

3. 2,3-bisphosphoglycerate-independent phosphoglycerate mutase;2,3-bisphosphoglycerate-dependent phosphoglycerate mutase;cofactor-independent phosphoglycerate mutase (3PGAREARR-RXN), EC 5.4.2.12
   2-phospho-D-glycerate ⇌ 3-phospho-D-glycerate  (system)
   Genes: WP_006568554.1 or gpmI

4. enolase;phosphoglycerate enolase;phosphopyruvate hydratase (2PGADEHYDRAT-RXN), EC 4.2.1.11
   2-phospho-D-glycerate ⇌ phosphoenolpyruvate + H2O  (system)
   Genes: eno or WP_006566916.1 or WP_039946055.1

5. pyruvate kinase (PEPDEPHOS-RXN), EC 2.7.1.40
   ADP + phosphoenolpyruvate + H+ → ATP + pyruvate  (system)
   Genes: WP_006565881.1

6. phosphohexose isomerase;phosphoglucose isomerase;glucose-6-phosphate isomerase;Glucose-6-phosphate isomerase;glucose 6-phosphate isomerase (PGLUCISOM-RXN), EC 5.3.1.9
   D-glucose-6-phosphate ⇌ beta-D-fructofuranose 6-phosphate  (system)
   Genes: LCQ53_RS07035

Genes: fba, WP_006568554.1, gpmI, eno, WP_006566916.1, WP_039946055.1, LCQ53_RS13415, WP_006568350.1, LCQ53_RS04385, tpiA, LCQ53_RS07035, WP_006565881.1